Path2Models BMID000000140587: Butirosin and neomycin biosynthesis
Organism: Staphylococcus haemolyticus (strain JCSC1435)
2 reactions and 2 genes.
The model assigns no subsystems; reactions are grouped by the KEGG pathway of their KEGG reaction, so a group may be only a fragment of its pathway. Arrows are two-way because the pipeline did not curate directions.

1. ATP:D-glucose 6-phosphotransferase (MNXR2720_i), EC 2.7.1.1, 2.7.1.2
   H(+) + beta-D-glucose 6-phosphate(2-) + ADP <-> ATP + D-glucopyranose  (intracellular)
   Genes: SH1369
   KEGG R00299

2. FMNH2:NADP+ oxidoreductase (MNXR55424_i), EC 1.5.1.-, 1.5.1.29, 1.5.1.38, 1.5.1.39
   2 H(+) + flavin mononucleotide + NADPH <-> FMNH2 + NADP(+)  (intracellular)
   Genes: MetaCyc_GJX7_548_MONOMER
   KEGG R05706

Genes: SH1369, MetaCyc_GJX7_548_MONOMER